One subsystem of KBase model GCF_000510265.1, a genome-scale metabolic model of Candidatus Endolissoclinum faulkneri L5: 16 reactions and 10 genes.
The model file names no subsystems; reactions are grouped by the subsystem or pathway that their identifiers have in BiGG, VMH, KEGG or MetaCyc, so a group may be only a fragment of its pathway.

- ATP + L-Aspartate <-> ADP + 4-Phospho-L-aspartate in the cytosol. ATP:L-aspartate 4-phosphotransferase (EC 2.7.2.4), encoded by P856_RS00405. KEGG R00480.
- NADPH + H+ + 4-Phospho-L-aspartate -> NADP + Phosphate + L-Aspartate4-semialdehyde in the cytosol. L-Aspartate-4-semialdehyde:NADP+ oxidoreductase (phosphorylating) (EC 1.2.1.11), encoded by P856_RS00195. KEGG R02291.
- NAD + L-Homoserine <-> NADH + H+ + L-Aspartate4-semialdehyde in the cytosol. L-Homoserine:NAD+ oxidoreductase (EC 1.1.1.3), encoded by P856_RS03385. KEGG R01773.
- NADP + L-Homoserine <-> NADPH + H+ + L-Aspartate4-semialdehyde in the cytosol. L-Homoserine:NADP+ oxidoreductase (EC 1.1.1.3), encoded by P856_RS03385. KEGG R01775.
- H2O + phosphoserine -> Phosphate + L-Serine in the cytosol. O-phospho-L-serine phosphohydrolase (EC 3.1.3.3), encoded by P856_RS03485. KEGG R00582.
- H2O + Glycine + 5-10-Methylenetetrahydrofolate <-> L-Serine + Tetrahydrofolate in the cytosol. 5,10-Methylenetetrahydrofolate:glycine hydroxymethyltransferase (EC 2.1.2.1), encoded by P856_RS02375. KEGG R00945.
- L-Serine + Indoleglycerol phosphate -> H2O + L-Tryptophan + Glyceraldehyde3-phosphate in the cytosol. L-serine hydro-lyase [adding 1-C-(indol-3-yl)glycerol 3-phosphate; L-tryptophan and glyceraldehyde-3-phosphate-forming] (EC 4.2.1.20), no gene assigned. KEGG R02722.
- Tetrahydrofolate + S-Aminomethyldihydrolipoylprotein -> NH3 + 5-10-Methylenetetrahydrofolate + Dihydrolipolprotein in the cytosol. S-aminomethyldihydrolipoylprotein:(6S)-tetrahydrofolate aminomethyltransferase (ammonia-forming) (EC 2.1.2.10), encoded by P856_RS00045 and P856_RS00040. KEGG R04125.
- NAD + Dihydrolipolprotein <-> NADH + H+ + Lipoylprotein in the cytosol. dihydrolipoylprotein:NAD+ oxidoreductase (EC 1.8.1.4), encoded by (P856_RS00035 and P856_RS00040) or P856_RS00040. KEGG R03815.
- Glycine + H+ + Lipoylprotein -> CO2 + S-Aminomethyldihydrolipoylprotein in the cytosol. glycine:lipoylprotein oxidoreductase (decarboxylating and acceptor-aminomethylating) (EC 1.4.4.2), encoded by P856_RS00035. KEGG R03425.
- NAD + 3-Phosphoglycerate <-> NADH + H+ + 3-Phosphonooxypyruvate in the cytosol. 3-Phospho-D-glycerate:NAD+ 2-oxidoreductase (EC 1.1.1.95), encoded by P856_RS03900. KEGG R01513.
- 2-Oxoglutarate + phosphoserine <-> L-Glutamate + 3-Phosphonooxypyruvate in the cytosol. 3-Phosphoserine:2-oxoglutarate aminotransferase (EC 2.6.1.52), encoded by P856_RS00985. KEGG R04173.
- H2O + Cystathionine -> NH3 + L-Cysteine + 2-Oxobutyrate in the cytosol. L-cystathionine cysteine-lyase (deaminating; 2-oxobutanoate-forming) (EC 4.4.1.1), no gene assigned. KEGG R01001.
- Glycine + H+ + Succinyl-CoA -> CoA + CO2 + 5-Aminolevulinate in the cytosol. Succinyl-CoA:glycine C-succinyl-transferase(decarboxylating) (EC 2.3.1.37), no gene assigned. KEGG R00830.
- Acetyl-CoA + Glycine -> CoA + L-2-Amino-acetoacetate in the cytosol. Acetyl-CoA:glycine C-acetyltransferase (EC 2.3.1.29), no gene assigned. KEGG R00371.
- NADH + H+ + L-2-Amino-acetoacetate -> NAD + L-Threonine in the cytosol. L-Threonine:NAD+ oxidoreductase (EC 1.1.1.103), no gene assigned. KEGG R01465.

Genes: P856_RS00035, P856_RS00040, P856_RS00405, P856_RS02375, P856_RS03385, P856_RS00195, P856_RS03485, P856_RS03900, P856_RS00045, P856_RS00985

Subsystem: Glycine, serine and threonine metabolism